Cardiolipin Biosynthesis CL(10:0/i-13:0/18:0/i-20:0) (SMP0180734, PW182426)

Organism: Homo sapiens
Category: Metabolic

Summary
Cardiolipin (CL) is an important component of the inner mitochondrial membrane where it constitutes about 20% of the total lipid composition. It is essential for the optimal function of numerous enzymes that are involved in mitochondrial energy metabolism (Wikipedia). Cardiolipin biosynthesis occurs mainly in the mitochondria, but there also exists an alternative synthesis route for CDP-diacylglycerol that takes place in the endoplasmic reticulum. This second route may supplement this pathway. All membrane-localized enzymes are coloured dark green in the image. First, dihydroxyacetone phosphate (or glycerone phosphate) from glycolysis is used by the cytosolic enzyme glycerol-3-phosphate dehydrogenase [NAD(+)] to synthesize sn-glycerol 3-phosphate. Second, the mitochondrial outer membrane enzyme glycerol-3-phosphate acyltransferase esterifies an acyl-group to the sn-1 position of sn-glycerol 3-phosphate to form 1-acyl-sn-glycerol 3-phosphate (lysophosphatidic acid or LPA). Third, the enzyme 1-acyl-sn-glycerol-3-phosphate acyltransferase converts LPA into phosphatidic acid (PA or 1,2-diacyl-sn-glycerol 3-phosphate) by esterifying an acyl-group to the sn-2 position of the glycerol backbone. PA is then transferred to the inner mitochondrial membrane to continue cardiolipin synthesis. Fourth, magnesium-dependent phosphatidate cytidylyltransferase catalyzes the conversion of PA into CDP-diacylglycerol. Fifth, CDP-diacylglycerol--glycerol-3-phosphate 3-phosphatidyltransferase synthesizes phosphatidylglycerophosphate (PGP). Sixth, phosphatidylglycerophosphatase and protein-tyrosine phosphatase dephosphorylates PGP to form phosphatidylglycerol (PG). Last, cardiolipin synthase catalyzes the synthesis of cardiolipin by transferring a phosphatidyl group from a second CDP-diacylglycerol to PG. It requires a divalent metal cation cofactor.

References
PMID 16678169, PMID 21173190, PMID 22409430, PMID 18238778, PMID 16460752, PMID 24549054, PMID 7772607, PMID 14702039, PMID 17974005